Cysteine Metabolism in an organism or community that the file does not name
Subsystem of target_model_Cluster32_terpene_nrps (kaist-sbml/gem), a genome-scale metabolic model of an organism or community that the file does not name. It holds 11 reactions and 20 genes.

1. alanyl aminopeptidase (cys-gly) (AMPTASECG), EC 3.4.11.1, 3.4.11.2, 3.4.11.23
   Cys-Gly + H2O -> Glycine + L-Cysteine  (cytoplasm)
   Genes: SVEN_RS11905 or SVEN_RS11955 or SVEN_RS08090 or SVEN_RS11905 or SVEN_RS11955 or SVEN_RS08090

2. Cysteine Desulfhydrase (CYSDS), EC 4.4.1.1, 4.4.1.28, 4.4.1.8
   L-Cysteine + H2O -> Hydrogen sulfide + Pyruvate + Ammonium  (cytoplasm)
   Genes: SVEN_RS16875 or SVEN_RS17680 or SVEN_RS18275 or SVEN_RS20195 or SVEN_RS22905

3. cysteine synthase (CYSS), EC 2.5.1.47, 2.5.1.65
   Hydrogen sulfide + O-Acetyl-L-serine -> L-Cysteine + Acetate + H+  (cytoplasm)
   Genes: SVEN_RS36570 or SVEN_RS13120 or SVEN_RS31045 or SVEN_RS13985

4. cystathionine beta-synthase (CYSTS), EC 4.2.1.22
   L-Homocysteine + L-Serine -> L-Cystathionine + H2O  (cytoplasm)
   Genes: SVEN_RS13120 or SVEN_RS31045 or SVEN_RS13985

5. cystathionine g-lyase (CYSTGL), EC 4.4.1.1
   L-Cystathionine + H2O -> L-Cysteine + 2-Oxobutanoate + Ammonium  (cytoplasm)
   Genes: SVEN_RS17680 or SVEN_RS18275 or SVEN_RS20195 or SVEN_RS22905

6. Sulfate adenyltransferase (SADT2), EC 2.7.7.4
   Sulfate + GTP + H2O + ATP -> Adenosine 5'-phosphosulfate + Phosphate + Diphosphate + GDP  (cytoplasm)
   Genes: SVEN_RS29355 and SVEN_RS29360

7. adenylyl-sulfate kinase (ADSK), EC 2.7.1.25
   Adenosine 5'-phosphosulfate + ATP -> 3'-Phosphoadenylyl sulfate + ADP + H+  (cytoplasm)
   Genes: SVEN_RS29365

8. phosphoadenylyl-sulfate reductase (thioredoxin) (PAPSR), EC 1.8.4.8
   3'-Phosphoadenylyl sulfate + Reduced thioredoxin -> Adenosine 3',5'-bisphosphate + Oxidized thioredoxin + 2 H+ + Sulfite  (cytoplasm)
   Genes: (SVEN_RS34085 and SVEN_RS29370) or SVEN_RS25260 or SVEN_RS18115 or SVEN_RS25260 or SVEN_RS18115

9. 3',5'-bisphosphate nucleotidase (BPNT), EC 3.1.3.7, 3.1.3.97
   Adenosine 3',5'-bisphosphate + H2O -> Phosphate + AMP  (cytoplasm)

10. sulfite reductase (NADPH2) (SULRi)
   Sulfite + 3 Nicotinamide adenine dinucleotide phosphate - reduced + 5 H+ -> Hydrogen sulfide + 3 Nicotinamide adenine dinucleotide phosphate + 3 H2O  (cytoplasm)
   Genes: SVEN_RS29375

11. phosphoadenylyl-sulfate reductase (mycothiol) (PAPSR3)
   3'-Phosphoadenylyl sulfate + 2 mycothiol (reduced) -> Adenosine 3',5'-bisphosphate + Sulfite + 2 H+ + mycothiol (oxidized - dimer)  (cytoplasm)
   Genes: SVEN_RS29370